PEP-dependent transporter in an organism or community that the file does not name
Subsystem of SRR9275410.asm1 (Gibbons-Lab/2021_microbiome_course_data), a genome-scale metabolic model of an organism or community that the file does not name. It holds 3 reactions and 2 genes.
The model file names no subsystems; reactions are grouped by the subsystem or pathway that their identifiers have in BiGG, VMH, KEGG or MetaCyc, so a group may be only a fragment of its pathway.

1. FUCpts
   L-fuculose [extracellular space] + Phosphoenolpyruvate [cytosol] -> L-Fuculose 1-phosphate [cytosol] + Pyruvate [cytosol]

2. GLCADpts
   Alpha D-glucose [extracellular space] + Phosphoenolpyruvate [cytosol] -> Alpha-D-glucose 6 phosphate [cytosol] + Pyruvate [cytosol]
   Genes: k141_14_137

3. D-sorbitol transport via PEP:Pyr PTS (SBTpts)
   Phosphoenolpyruvate [cytosol] + D-Sorbitol [extracellular space] -> Pyruvate [cytosol] + D-Sorbitol 6-phosphate [cytosol]
   Genes: k141_70_49